One subsystem of HS (PaulineGHG/aucomana), a genome-scale metabolic model of an organism or community that the file does not name: 10 reactions and 28 genes.

1. fumarate hydratase
   (S)-malate <=> H2O + fumarate  (cytosol)
   Genes: (CP000802_1_1678) or (CP000802_1_1679) or (CP000802_1_4362)

2. fumarate reductase, iron-sulfur protein
   an electron-transfer quinone + succinate <=> an electron-transfer quinol + fumarate  (cytosol)
   Genes: (CP000802_1_4396) or (CP000802_1_4397) or (CP000802_1_0770) or (CP000802_1_0769) or (CP000802_1_0116) or (CP000802_1_4394) or (CP000802_1_0768) or (CP000802_1_4395) or (CP000802_1_0767)

3. malate dehydrogenase (acceptor)
   an electron-transfer quinone + (S)-malate <=> an electron-transfer quinol + oxaloacetate  (cytosol)
   Genes: CP000802_1_2338

4. citrate (Si)-synthase
   acetyl-CoA + H2O + oxaloacetate => citrate + CoA + H+  (cytosol)
   Genes: (CP000802_1_0398) or (CP000802_1_0766)

5. aconitate hydratase 1
   citrate <=> cis-aconitate + H2O  (cytosol)
   Genes: (CP000802_1_0122) or (CP000802_1_1380) or (CP000802_1_0822)

6. cis-aconitate hydratase
   cis-aconitate + H2O <=> D-threo-isocitrate  (cytosol)
   Genes: (CP000802_1_0122) or (CP000802_1_1380) or (CP000802_1_0822)

7. isocitrate dehydrogenase, NADP-dependent
   D-threo-isocitrate + NADP+ <=> 2-oxoglutarate + CO2 + NADPH  (cytosol)
   Genes: CP000802_1_1251

8. 2-oxoglutarate dehydrogenase complex
   2-oxoglutarate + CoA + NAD+ => succinyl-CoA + CO2 + NADH  (cytosol)
   Genes: (CP000802_1_0771) or (CP000802_1_0772) or (CP000802_1_0120)

9. succinate-CoA ligase
   succinate + CoA + ATP <=> succinyl-CoA + ADP + phosphate  (cytosol)
   Genes: (CP000802_1_0773) or (CP000802_1_0774)

10. malate/L-lactate dehydrogenase
   (S)-malate + NAD+ <=> oxaloacetate + NADH + H+  (cytosol)
   Genes: (CP000802_1_0853) or (CP000802_1_2338) or (CP000802_1_1557) or (CP000802_1_3427) or (CP000802_1_3782)

Genes: CP000802_1_0771, CP000802_1_0772, CP000802_1_0120, CP000802_1_0122, CP000802_1_1380, CP000802_1_0822, CP000802_1_0398, CP000802_1_0766, CP000802_1_1678, CP000802_1_1679, CP000802_1_4362, CP000802_1_1251, CP000802_1_0853, CP000802_1_2338, CP000802_1_1557, CP000802_1_3427, CP000802_1_3782, CP000802_1_4396, CP000802_1_4397, CP000802_1_0770, CP000802_1_0769, CP000802_1_0116, CP000802_1_4394, CP000802_1_0768, CP000802_1_4395, CP000802_1_0767, CP000802_1_0773, CP000802_1_0774

Subsystem: TCA cycle I (prokaryotic)